Cofactor and Prosthetic Group Biosynthesis in Lancefieldella parvula DSM 20469
Subsystem of KBase model GCF_000024225.1, a genome-scale metabolic model of Lancefieldella parvula DSM 20469. It holds 5 reactions and 4 genes.
The model file names no subsystems; reactions are grouped by the subsystem or pathway that their identifiers have in BiGG, VMH, KEGG or MetaCyc, so a group may be only a fragment of its pathway.

reaction | equation | compartment | EC | gene rule | PMID
rxn05293_c0: 2C-methyl-D-erythritol 2,4 cyclodiphosphate dehydratase | NADH + H+ + 2-C-methyl-D-erythritol2-4-cyclodiphosphate -> H2O + NAD + 1-Hydroxy-2-methyl-2-butenyl 4-diphosphate | cytosol | - | ispG [APAR_RS03660] | -
rxn09310_c0: thiazole phosphate synthesis | ATP + L-Tyrosine + L-Cysteine + 1-deoxy-D-xylulose5-phosphate -> H2O + CO2 + PPi + AMP + L-Alanine + 2 H+ + 4-Methyl-5--2-phosphoethyl-thiazole + 4-Hydroxy-benzylalcohol | cytosol | - | APAR_RS03770 and APAR_RS01305 and APAR_RS04685 | -
rxn10094_c0: S-adenosylmethione:2-demethylmenaquinone methyltransferase | S-Adenosyl-L-methionine + 2-Demethylmenaquinone 8 -> S-Adenosyl-homocysteine + H+ + Menaquinone 8 | cytosol | - | - | -
rxn09180_c0: protoporphyrinogen oxidase (anaerobic) | 3 Fumarate + ProtoporphyrinogenIX -> 3 Succinate + Protoporphyrin | cytosol | 1.3.3.4 | - | -
rxn08131_c0: 4-amino-2-methyl-5-phosphomethylpyrimidine synthetase | H2O + NAD + AIR -> NADH + 2 Formate + 4 H+ + 4-Amino-5-phosphomethyl-2-methylpyrimidine | cytosol | - | - | -